One subsystem of 153 (SBRG/bigg_models), a genome-scale metabolic model of an organism or community that the file does not name: 8 reactions and 10 genes.

reaction | equation | compartment | EC | gene rule | PMID
Isocitrate lyase | Isocitrate -> Glyoxylate + Succinate | cytosol | 4.1.3.1 | ETEC_4270 | -
Malate synthase | Glyoxylate + H2O + Acetyl-CoA -> L-Malate + CoA + H+ | cytosol | 2.3.3.9 | ETEC_4269 or ETEC_3243 | -
Malic enzyme (NAD) | NAD+ + L-Malate -> CO2 + NADH + Pyruvate | cytosol | 1.1.1.38, 1.1.1.39 | ETEC_1549 | -
Malic enzyme (NADP) | NADP+ + L-Malate -> CO2 + Pyruvate + NADPH | cytosol | 1.1.1.40 | ETEC_2567 | -
Inorganic diphosphatase | H2O + Diphosphate -> H+ + 2 Phosphate | cytosol | 3.6.1.1 | ETEC_2935 or ETEC_4575 or ETEC_2607 | -
Inorganic triphosphatase | Inorganic triphosphate + H2O -> H+ + Diphosphate + Phosphate | cytosol | 3.6.1.25 | ETEC_2607 or ETEC_2935 | -
Phosphoenolpyruvate carboxylase | CO2 + Phosphoenolpyruvate + H2O -> Oxaloacetate + H+ + Phosphate | cytosol | 4.1.1.31 | ETEC_4224 | -
Phosphoenolpyruvate carboxykinase | ATP + Oxaloacetate -> CO2 + Phosphoenolpyruvate + ADP | cytosol | 4.1.1.49 | ETEC_3653 | -

Subsystem: Anaplerotic Reactions